One subsystem of Lactobacillus vini DSM 20605 (Tjmoutinho/Lactobacillus), a genome-scale metabolic model of Liquorilactobacillus vini DSM 20605: 3 reactions and 2 genes.
The model file names no subsystems; reactions are grouped by the subsystem or pathway that their identifiers have in BiGG, VMH, KEGG or MetaCyc, so a group may be only a fragment of its pathway.

1. alanine racemase, EC 5.1.1.1
   L-Alanine <-> D-Alanine  (cytosol)
   Genes: 1133569_._3_._peg_._1003

2. D-Alanine:2-oxoglutarate aminotransferase, EC 2.6.1.21
   2-Oxoglutarate + D-Alanine <-> Pyruvate + D-Glutamate  (cytosol)
   Genes: 1133569_._3_._peg_._499

3. D-AlanineD-Alanine ligase (ADP-forming), EC 6.3.2.4
   ATP + 2 D-Alanine -> ADP + Phosphate + H+ + Ala-Ala  (cytosol)

Subsystem: D-Alanine metabolism